Organism: Homo sapiens
Category: Metabolic

Description:
A triglyceride (TG, triacylglycerol, TAG, or triacylglyceride) is an ester derived from glycerol and three fatty acids. Triglycerides are the main constituents of body fat in humans and other animals, as well as vegetable fat. They are also present in the blood to enable the bidirectional transference of adipose fat and blood glucose from the liver, and are a major component of human skin oils. (Wikipedia) De novo biosynthesis of triglycerides is also known as the phosphatidic acid pathway, and it is mainly associated with the liver and adipose tissue. All membrane-localized enzymes are coloured dark green in the image. First, dihydroxyacetone phosphate (or glycerone phosphate) from glycolysis is used by the cytosolic enzyme glycerol-3-phosphate dehydrogenase [NAD(+)] to synthesize sn-glycerol 3-phosphate. Second, the mitochondrial outer membrane enzyme glycerol-3-phosphate acyltransferase esterifies an acyl-group to the sn-1 position of sn-glycerol 3-phosphate to form 1-acyl-sn-glycerol 3-phosphate (lysophosphatidic acid or LPA). The next three steps are localized to the endoplasmic reticulum membrane. The enzyme 1-acyl-sn-glycerol-3-phosphate acyltransferase converts LPA into phosphatidic acid (1,2-diacyl-sn-glycerol 3-phosphate) by esterifying an acyl-group to the sn-2 position of the glycerol backbone. Next, magnesium-dependent phosphatidate phosphatase catalyzes the conversion of phosphatidic acid into diacylglycerol. Last, the enzyme diacylglycerol O-acyltransferase synthesizes triacylglycerol from diacylglycerol and a fatty acyl-CoA.

Proteins:
Glycerol-3-phosphate acyltransferase 1, mitochondrial (GPAM, Q9HCL2); Glycerol-3-phosphate dehydrogenase [NAD(+)], cytoplasmic (GPD1, P21695); 1-acyl-sn-glycerol-3-phosphate acyltransferase alpha (AGPAT1, Q99943); Diacylglycerol O-acyltransferase 1 (DGAT1, O75907); Phosphatidate phosphatase LPIN1 (LPIN1, Q14693)

Metabolites:
Arachidonyl-CoA; Coenzyme A; DG(20:4(5Z,8Z,11Z,14Z)/20:2(11Z,14Z)/0:0); Dihydroxyacetone phosphate; Eicosadienoyl-CoA; Glycerol 3-phosphate; Hydrogen Ion; LPA(20:4(5Z,8Z,11Z,14Z)/0:0); NAD; NADH; PA(20:4(5Z,8Z,11Z,14Z)/20:2(11Z,14Z)); Phosphate; TG(20:4(5Z,8Z,11Z,14Z)/20:2(11Z,14Z)/18:3(9Z,12Z,15Z)); Water; alpha-Linolenoyl-CoA

Reactions:
1. NADH + Dihydroxyacetone phosphate + Hydrogen Ion => NAD + Glycerol 3-phosphate; catalysed by Glycerol-3-phosphate dehydrogenase [NAD(+)], cytoplasmic (GPD1)
2. Arachidonyl-CoA + Glycerol 3-phosphate => Coenzyme A + LPA(20:4(5Z,8Z,11Z,14Z)/0:0); catalysed by Glycerol-3-phosphate acyltransferase 1, mitochondrial (GPAM)
3. LPA(20:4(5Z,8Z,11Z,14Z)/0:0) + Eicosadienoyl-CoA => Coenzyme A + PA(20:4(5Z,8Z,11Z,14Z)/20:2(11Z,14Z)); catalysed by 1-acyl-sn-glycerol-3-phosphate acyltransferase alpha (AGPAT1)
4. Water + PA(20:4(5Z,8Z,11Z,14Z)/20:2(11Z,14Z)) => DG(20:4(5Z,8Z,11Z,14Z)/20:2(11Z,14Z)/0:0) + Phosphate; catalysed by Phosphatidate phosphatase LPIN1 (LPIN1)
5. DG(20:4(5Z,8Z,11Z,14Z)/20:2(11Z,14Z)/0:0) + alpha-Linolenoyl-CoA => Coenzyme A + TG(20:4(5Z,8Z,11Z,14Z)/20:2(11Z,14Z)/18:3(9Z,12Z,15Z)); catalysed by Diacylglycerol O-acyltransferase 1 (DGAT1)

Linked pathways:
Glycolysis via Dihydroxyacetone phosphate

References:
PMID 18238778, PMID 21873652, PMID 16214399, PMID 8944226, PMID 24549054, PMID 7772607, PMID 14702039, PMID 17974005

Pathway: De Novo Triacylglycerol Biosynthesis TG(20:4(5Z,8Z,11Z,14Z)/20:2(11Z,14Z)/18:3(9Z,12Z,15Z)) (SMP0035263, PW036165)